One subsystem of Carnobacterium_maltaromaticum_S41_bc36_testmultiplegenomes (TheMEMOLab/SalmonMicrobialGenomeAtlas_SMGA), a genome-scale metabolic model of Carnobacterium maltaromaticum: 10 reactions and 9 genes.
The model file names no subsystems; reactions are grouped by the subsystem or pathway that their identifiers have in BiGG, VMH, KEGG or MetaCyc, so a group may be only a fragment of its pathway.

1. ATP pantothenate 4 phosphotransferase, EC 2.7.1.33, 2.7.1.34
   ATP + Pantetheine -> ADP + H+ + Pantetheine 4'-phosphate  (cytosol)
   Genes: Carnobacterium_maltaromaticum_S41_bc36__testmultiplegenomes.RAST.CDS.3277

2. ATP pantetheine 4 phosphate adenylyltransferase, EC 2.7.7.3
   ATP + Pantetheine 4'-phosphate -> Diphosphate + Dephospho-CoA  (cytosol)
   Genes: Carnobacterium_maltaromaticum_S41_bc36__testmultiplegenomes.RAST.CDS.1596

3. ATP dephospho CoA 3 phosphotransferase, EC 2.7.1.24
   ATP + Dephospho-CoA -> ADP + H+ + CoA  (cytosol)
   Genes: Carnobacterium_maltaromaticum_S41_bc36__testmultiplegenomes.RAST.CDS.1318

4. 2 3 Dihydroxy 3 methylbutanoate NADP plus oxidoreductase isomerizing, EC 1.1.1.86
   H+ + NADPH + alac_S <-> NADP+ + (R)-2,3-Dihydroxy-3-methylbutanoate  (cytosol)
   Genes: Carnobacterium_maltaromaticum_S41_bc36__testmultiplegenomes.RAST.CDS.4159

5. 2 3 Dihydroxy 3 methylbutanoate hydro lyase, EC 4.2.1.9
   (R)-2,3-Dihydroxy-3-methylbutanoate -> H2O + 3-Methyl-2-oxobutanoate  (cytosol)
   Genes: Carnobacterium_maltaromaticum_S41_bc36__testmultiplegenomes.RAST.CDS.4165 or Carnobacterium_maltaromaticum_S41_bc36__testmultiplegenomes.RAST.CDS.4164 or Carnobacterium_maltaromaticum_S41_bc36__testmultiplegenomes.RAST.CDS.4163

6. CoA apo acyl carrier protein pantetheinephosphotransferase, EC 2.7.8.-, 2.7.8.7
   CoA + Apoprotein <-> Adenosine 3',5'-bisphosphate + ACP  (cytosol)
   Genes: Carnobacterium_maltaromaticum_S41_bc36__testmultiplegenomes.RAST.CDS.719

7. ATP pantothenate 4 phosphotransferase, EC 2.7.1.33
   ATP + pnto_R -> ADP + H+ + D-4'-Phosphopantothenate  (cytosol)
   Genes: Carnobacterium_maltaromaticum_S41_bc36__testmultiplegenomes.RAST.CDS.3277

8. 4 Phosphopantothenate L cysteine ligase, EC 6.3.2.5
   CTP + L-Cysteine + D-4'-Phosphopantothenate -> 2 H+ + Diphosphate + CMP + N-((R)-4-Phosphopantothenoyl)-L-cysteine  (cytosol)
   Genes: Carnobacterium_maltaromaticum_S41_bc36__testmultiplegenomes.RAST.CDS.1679

9. N R 4 Phosphopantothenoyl L cysteine carboxy lyase, EC 4.1.1.36
   H+ + N-((R)-4-Phosphopantothenoyl)-L-cysteine -> CO2 + Pantetheine 4'-phosphate  (cytosol)
   Genes: Carnobacterium_maltaromaticum_S41_bc36__testmultiplegenomes.RAST.CDS.1679

10. 4 Phosphopantothenate L cysteine ligase, EC 6.3.2.5, 6.3.2.51
   ATP + L-Cysteine + D-4'-Phosphopantothenate -> 2 H+ + Diphosphate + AMP + N-((R)-4-Phosphopantothenoyl)-L-cysteine  (cytosol)
   Genes: Carnobacterium_maltaromaticum_S41_bc36__testmultiplegenomes.RAST.CDS.1679

Subsystem: Pantothenate and CoA biosynthesis